One subsystem of AGORA2 Escherichia coli KTE202, a genome-scale metabolic model of Escherichia coli KTE202, version 2.01: 15 reactions and 19 genes.

1. Erythrose 4-phosphate dehydrogenase, EC 1.2.1.72
   D-Erythrose 4-phosphate + Water + Nicotinamide adenine dinucleotide ⇌ 4-Phospho-D-erythronate + 2 proton + Nicotinamide adenine dinucleotide - reduced  (cytosol)
   Genes: 1181748.3.2173.peg

2. Erythronate 4-phosphate (4per) dehydrogenase, EC 1.1.1.290
   4-Phospho-D-erythronate + Nicotinamide adenine dinucleotide ⇌ proton + Nicotinamide adenine dinucleotide - reduced + 2-Oxo-3-hydroxy-4-phosphobutanoate  (cytosol)
   Genes: 1181748.3.3165_3.peg

3. O-Phospho-4-hydroxy-L-threonine:2-oxoglutarate aminotransferase, EC 2.6.1.52
   L-glutamate + 2-Oxo-3-hydroxy-4-phosphobutanoate ⇌ 2-Oxoglutarate + O-Phospho-4-hydroxy-L-threonine  (cytosol)
   Genes: 1181748.3.1552.peg

4. 4-Hydroxy-L-threonine synthase, EC 4.2.3.1
   Water + O-Phospho-4-hydroxy-L-threonine → 4-Hydroxy-L-threonine + hydrogenphosphate  (cytosol)
   Genes: WP_000781063.1 or A15E_RS21240

5. NAD-dependent threonine 4-phosphate dehydrogenase, EC 1.1.1.262
   Nicotinamide adenine dinucleotide + O-Phospho-4-hydroxy-L-threonine ⇌ 2-Amino-3-oxo-4-phosphonooxybutyrate + proton + Nicotinamide adenine dinucleotide - reduced  (cytosol)
   Genes: 1181748.3.541_6.peg

6. 4-hydroxythreonine-4-phosphate dehydrogenase, EC 1.1.1.262
   2-Amino-3-oxo-4-phosphonooxybutyrate + proton → 3-Amino-2-oxopropyl phosphate + Carbon dioxide  (cytosol)
   Genes: A15E_RS20995 or WP_000241280.1

7. pyridoxine 5-phosphate synthase, EC 2.6.99.2
   3-Amino-2-oxopropyl phosphate + 1-deoxy-D-xylulose 5-phosphate → 2 Water + proton + Pyridoxine 5-phosphate + hydrogenphosphate  (cytosol)
   Genes: 1181748.3.3394.peg

8. Pyridoxine 5-Phosphate Oxidase, EC 1.4.3.5
   O2 + Pyridoxine 5-phosphate → Hydrogen peroxide + Pyridoxal 5-phosphate  (cytosol)
   Genes: 1181748.3.2429.peg

9. Pyridoxal 5-Phosphate Phosphatase, EC 3.1.3.74
   Water + Pyridoxal 5-phosphate → hydrogenphosphate + Pyridoxal  (cytosol)
   Genes: 1181748.3.1401_16.peg

10. Pyridoxal Kinase, EC 2.7.1.35
   ATP + Pyridoxal → ADP + proton + Pyridoxal 5-phosphate  (cytosol)
   Genes: 1181748.3.2427_11.peg or 1181748.3.3246_11.peg

11. pyridoxine 5-phosphate oxidase (anaerboic, EC 1.4.3.5
   Nicotinamide adenine dinucleotide + Pyridoxine 5-phosphate → proton + Nicotinamide adenine dinucleotide - reduced + Pyridoxal 5-phosphate  (cytosol)

12. 4-(phosphonooxy)threonine:NAD oxidoreductase
   Nicotinamide adenine dinucleotide + O-Phospho-4-hydroxy-L-threonine ⇌ 3-Amino-2-oxopropyl phosphate + Carbon dioxide + Nicotinamide adenine dinucleotide - reduced  (cytosol)
   Genes: A15E_RS20995 or WP_000241280.1

13. Pyridoxamine Kinase, EC 2.7.1.35
   ATP + Pyridoxamine → ADP + proton + Pyridoxamine 5-phosphate  (cytosol)
   Genes: (WP_001302086.1 or A15E_RS12205 or A15E_RS08325) or (A15E_RS21245 or WP_000241660.1)

14. Pyridoxamine 5-Phosphate Oxidase, EC 1.4.3.5
   Water + O2 + Pyridoxamine 5-phosphate → Hydrogen peroxide + Ammonium + Pyridoxal 5-phosphate  (cytosol)
   Genes: A15E_RS12195

15. Pyridoxine Kinase, EC 2.7.1.35
   ATP + Pyridoxine → ADP + proton + Pyridoxine 5-phosphate  (cytosol)
   Genes: (WP_001302086.1 or A15E_RS08325 or A15E_RS12205) or (A15E_RS21245 or WP_000241660.1)

Subsystem: Vitamin B6 metabolism